Cardiolipin Biosynthesis CL(i-16:0/17:0/17:0/i-24:0) (PW239566)

Organism: Homo sapiens
Category: Metabolic

Description
Cardiolipin (CL) is an important component of the inner mitochondrial membrane where it constitutes about 20% of the total lipid composition. It is essential for the optimal function of numerous enzymes that are involved in mitochondrial energy metabolism (Wikipedia). Cardiolipin biosynthesis occurs mainly in the mitochondria, but there also exists an alternative synthesis route for CDP-diacylglycerol that takes place in the endoplasmic reticulum. This second route may supplement this pathway. All membrane-localized enzymes are coloured dark green in the image. First, dihydroxyacetone phosphate (or glycerone phosphate) from glycolysis is used by the cytosolic enzyme glycerol-3-phosphate dehydrogenase [NAD(+)] to synthesize sn-glycerol 3-phosphate. Second, the mitochondrial outer membrane enzyme glycerol-3-phosphate acyltransferase esterifies an acyl-group to the sn-1 position of sn-glycerol 3-phosphate to form 1-acyl-sn-glycerol 3-phosphate (lysophosphatidic acid or LPA). Third, the enzyme 1-acyl-sn-glycerol-3-phosphate acyltransferase converts LPA into phosphatidic acid (PA or 1,2-diacyl-sn-glycerol 3-phosphate) by esterifying an acyl-group to the sn-2 position of the glycerol backbone. PA is then transferred to the inner mitochondrial membrane to continue cardiolipin synthesis. Fourth, magnesium-dependent phosphatidate cytidylyltransferase catalyzes the conversion of PA into CDP-diacylglycerol. Fifth, CDP-diacylglycerol--glycerol-3-phosphate 3-phosphatidyltransferase synthesizes phosphatidylglycerophosphate (PGP). Sixth, phosphatidylglycerophosphatase and protein-tyrosine phosphatase dephosphorylates PGP to form phosphatidylglycerol (PG). Last, cardiolipin synthase catalyzes the synthesis of cardiolipin by transferring a phosphatidyl group from a second CDP-diacylglycerol to PG. It requires a divalent metal cation cofactor.

Reactions among these elements
1. Dihydroxyacetone phosphate + NADH => Glycerol 3-phosphate + NAD; catalyst: Glycerol-3-phosphate dehydrogenase [NAD(+)], cytoplasmic (GPD1)

Proteins
Glycerol-3-phosphate dehydrogenase [NAD(+)], cytoplasmic (GPD1, P21695); 1-Acyl-sn-glycerol-3-phosphate acyltransferase epsilon (AGPAT5, Q9NUQ2); Phosphatidate cytidylyltransferase 2 (CDS2, O95674); CDP-diacylglycerol--glycerol-3-phosphate 3-phosphatidyltransferase, mitochondrial (PGS1, Q32NB8); Phosphatidylglycerophosphatase and protein-tyrosine phosphatase 1 (PTPMT1, Q8WUK0); Cardiolipin synthase (CRLS1, Q9UJA2); Glycerol-3-phosphate acyltransferase

Genes in the diagram
GPAM

Metabolites
Coenzyme A; Cytidine monophosphate; Cytidine triphosphate; Dihydroxyacetone phosphate; Glycerol 3-phosphate; Heptadecanoyl-CoA; Hydrogen Ion; Isohexadecanoyl-CoA; NAD; NADH; PG(16:0/16:0); Phosphate; Pyrophosphate; Water

References
PMID 16678169, PMID 21173190, PMID 22409430, PMID 18238778, PMID 16460752